KBase model GCF_001547995.1: Glycine, serine and threonine metabolism
Organism: Asaia bogorensis NBRC 16594
21 reactions and 26 genes.
The model file names no subsystems; reactions are grouped by the subsystem or pathway that their identifiers have in BiGG, VMH, KEGG or MetaCyc, so a group may be only a fragment of its pathway.

1. ATP:L-aspartate 4-phosphotransferase, EC 2.7.2.4
   ATP + L-Aspartate <=> ADP + 4-Phospho-L-aspartate  (cytosol)
   Genes: Asbog_RS05720

2. L-Aspartate-4-semialdehyde:NADP+ oxidoreductase (phosphorylating), EC 1.2.1.11
   NADPH + H+ + 4-Phospho-L-aspartate => NADP + Phosphate + L-Aspartate4-semialdehyde  (cytosol)
   Genes: Asbog_RS01995

3. L-Homoserine:NAD+ oxidoreductase, EC 1.1.1.3
   NAD + L-Homoserine <=> NADH + H+ + L-Aspartate4-semialdehyde  (cytosol)
   Genes: Asbog_RS00615

4. L-Homoserine:NADP+ oxidoreductase, EC 1.1.1.3
   NADP + L-Homoserine <=> NADPH + H+ + L-Aspartate4-semialdehyde  (cytosol)
   Genes: Asbog_RS00615

5. ATP:(R)-glycerate 3-phosphotransferase, EC 2.7.1.31
   ATP + Glycerate <=> ADP + H+ + 3-Phosphoglycerate  (cytosol)
   Genes: Asbog_RS13520

6. 3-Phospho-D-glycerate:NAD+ 2-oxidoreductase, EC 1.1.1.95
   NAD + 3-Phosphoglycerate <=> NADH + H+ + 3-Phosphonooxypyruvate  (cytosol)
   Genes: serA and Asbog_RS01650 and Asbog_RS00115 and Asbog_RS12650

7. 3-Phosphoserine:2-oxoglutarate aminotransferase, EC 2.6.1.52
   2-Oxoglutarate + phosphoserine <=> L-Glutamate + 3-Phosphonooxypyruvate  (cytosol)
   Genes: Asbog_RS02980

8. ATP:L-homoserine O-phosphotransferase, EC 2.7.1.39
   ATP + L-Homoserine <=> ADP + H+ + O-Phospho-L-homoserine  (cytosol)
   Genes: thrB

9. O-phospho-L-homoserine phosphate-lyase (adding water;L-threonine-forming), EC 4.2.3.1, 4.2.99.2
   H2O + O-Phospho-L-homoserine => Phosphate + L-Threonine  (cytosol)
   Genes: thrC

10. L-threonine ammonia-lyase (2-oxobutanoate-forming), EC 4.3.1.19
   L-Threonine => NH3 + 2-Oxobutyrate  (cytosol)
   Genes: Asbog_RS09985

11. L-threonine acetaldehyde-lyase (glycine-forming), EC 4.1.2.5
   L-Threonine <=> Glycine + Acetaldehyde  (cytosol)
   Genes: Asbog_RS02100 and Asbog_RS00985

12. 5,10-Methylenetetrahydrofolate:glycine hydroxymethyltransferase, EC 2.1.2.1
   H2O + Glycine + 5-10-Methylenetetrahydrofolate <=> L-Serine + Tetrahydrofolate  (cytosol)
   Genes: glyA

13. L-serine ammonia-lyase, EC 4.2.1.13, 4.3.1.17, 4.3.1.19
   L-Serine => NH3 + Pyruvate  (cytosol)
   Genes: Asbog_RS12030

14. L-Serine:pyruvate aminotransferase, EC 2.6.1.51
   Pyruvate + L-Serine <=> L-Alanine + Hydroxypyruvate  (cytosol)
   Genes: Asbog_RS14025

15. L-serine hydro-lyase [adding 1-C-(indol-3-yl)glycerol 3-phosphate; L-tryptophan and glyceraldehyde-3-phosphate-forming], EC 4.2.1.20
   L-Serine + Indoleglycerol phosphate => H2O + L-Tryptophan + Glyceraldehyde3-phosphate  (cytosol)
   Genes: trpA and trpB

16. S-aminomethyldihydrolipoylprotein:(6S)-tetrahydrofolate aminomethyltransferase (ammonia-forming), EC 2.1.2.10
   Tetrahydrofolate + S-Aminomethyldihydrolipoylprotein => NH3 + 5-10-Methylenetetrahydrofolate + Dihydrolipolprotein  (cytosol)
   Genes: gcvH and gcvT

17. dihydrolipoylprotein:NAD+ oxidoreductase, EC 1.8.1.4
   NAD + Dihydrolipolprotein <=> NADH + H+ + Lipoylprotein  (cytosol)
   Genes: (gcvH and gcvP) or gcvH

18. glycine:lipoylprotein oxidoreductase (decarboxylating and acceptor-aminomethylating), EC 1.4.4.2
   Glycine + H+ + Lipoylprotein => CO2 + S-Aminomethyldihydrolipoylprotein  (cytosol)
   Genes: gcvP

19. glycine:oxygen oxidoreductase (deaminating), EC 1.4.3.19, 1.4.3.2, 1.4.3.3
   H2O + O2 + Glycine => NH3 + H2O2 + Glyoxalate  (cytosol)
   Genes: thiO

20. Succinyl-CoA:glycine C-succinyl-transferase(decarboxylating), EC 2.3.1.37
   Glycine + H+ + Succinyl-CoA => CoA + CO2 + 5-Aminolevulinate  (cytosol)
   Genes: hemA

21. O-phospho-L-serine phosphohydrolase, EC 3.1.3.3
   H2O + phosphoserine => Phosphate + L-Serine  (cytosol)
   Genes: serB and Asbog_RS09535

Genes: Asbog_RS12030, gcvH, gcvP, Asbog_RS05720, Asbog_RS13520, glyA, thiO, Asbog_RS00615, Asbog_RS01995, Asbog_RS09985, Asbog_RS14025, thrB, serB, Asbog_RS09535, thrC, hemA, serA, Asbog_RS01650, Asbog_RS00115, Asbog_RS12650, gcvT, Asbog_RS02100, Asbog_RS00985, trpA, trpB, Asbog_RS02980